propanoate fermentation to 2-methylbutanoate in an organism or community that the file does not name
Subsystem of filtered-Reactions.tbl (DriesClose/Validation-PaRMMoSaHN), a genome-scale metabolic model of an organism or community that the file does not name. It holds 19 reactions and 2 genes.

reaction | equation | compartment | EC | gene rule | PMID
rxn00598_c0: Succinyl-CoA:acetyl-CoA C-acyltransferase | CoA + 3-Oxoadipyl-CoA → Acetyl-CoA + Succinyl-CoA | cytosol | 2.3.1.9, 2.3.1.16 | MAHDIM_08525 or MAHDIM_10125 | -
rxn00676_c0: acetyl-CoA:propanoyl-CoA 2-C-acetyltransferase | Acetyl-CoA + Propionyl-CoA ⇌ CoA + 2-Methylacetoacetyl-CoA | cytosol | 2.3.1.9, 2.3.1.16 | MAHDIM_08525 or MAHDIM_10125 | -
rxn00874_c0: butanoyl-CoA:acetyl-CoA C-butanoyltransferase | Acetyl-CoA + Butyryl-CoA ⇌ CoA + 3-Oxohexanoyl-CoA | cytosol | 2.3.1.9, 2.3.1.16 | MAHDIM_08525 or MAHDIM_10125 | -
rxn02680_c0: Octanoyl-CoA:acetyl-CoA C-acyltransferase | Acetyl-CoA + Octanoyl-CoA ⇌ CoA + 3-Oxodecanoyl-CoA | cytosol | 2.3.1.9, 2.3.1.16 | MAHDIM_08525 or MAHDIM_10125 | -
rxn02804_c0: myristoyl-CoA:acetylCoA C-myristoyltransferase | Acetyl-CoA + Myristoyl-CoA ⇌ CoA + 3-Oxopalmitoyl-CoA | cytosol | 2.3.1.9, 2.3.1.16 | MAHDIM_08525 or MAHDIM_10125 | -
rxn03243_c0: Decanoyl-CoA:acetyl-CoA C-acyltransferase | Acetyl-CoA + Decanoyl-CoA ⇌ CoA + 3-Oxododecanoyl-CoA | cytosol | 2.3.1.9, 2.3.1.16 | MAHDIM_08525 or MAHDIM_10125 | -
rxn03248_c0: Hexanoyl-CoA:acetyl-CoA C-acyltransferase | Acetyl-CoA + Hexanoyl-CoA ⇌ CoA + 3-Oxooctanoyl-CoA | cytosol | 2.3.1.9, 2.3.1.16 | MAHDIM_08525 or MAHDIM_10125 | -
rxn03796_c0: rxn03796 | CoA + Benzoyl acetyl-CoA ⇌ H+ + Acetyl-CoA + Benzoyl-CoA | cytosol | 2.3.1.9, 2.3.1.16 | MAHDIM_08525 or MAHDIM_10125 | -
rxn05831_c0: Acyl-CoA:acetyl-CoA C-acyltransferase | Acetyl-CoA + Acyl-CoA ⇌ CoA + 3-Oxoacyl-CoA | cytosol | 2.3.1.9, 2.3.1.16 | MAHDIM_08525 or MAHDIM_10125 | -
rxn06510_c0: Lauroyl-CoA:acetyl-CoA C-acyltransferase | Acetyl-CoA + Lauroyl-CoA ⇌ CoA + 3-Oxotetradecanoyl-CoA | cytosol | 2.3.1.9, 2.3.1.16 | MAHDIM_08525 or MAHDIM_10125 | -
rxn07681_c0: rxn07681 | Acetyl-CoA + OPC6-CoA ⇌ CoA + 3-Oxo-OPC8-CoA | cytosol | 2.3.1.9, 2.3.1.16 | MAHDIM_08525 or MAHDIM_10125 | -
rxn07685_c0: rxn07685 | Acetyl-CoA + OPC4-CoA ⇌ CoA + 3-Oxo-OPC6-CoA | cytosol | 2.3.1.9, 2.3.1.16 | MAHDIM_08525 or MAHDIM_10125 | -
rxn07689_c0: rxn07689 | Acetyl-CoA + (+)-7-Isojasmonic acid CoA ⇌ CoA + 3-Oxo-OPC4-CoA | cytosol | 2.3.1.9, 2.3.1.16 | MAHDIM_08525 or MAHDIM_10125 | -
rxn07727_c0: rxn07727 | Acetyl-CoA + (4Z,7Z,10Z,13Z,16Z,19Z)-Docosahexaenoyl-CoA ⇌ CoA + (6Z,9Z,12Z,15Z,18Z,21Z)-3-Oxotetracosahexa-6,9,12,15,18,21-enoyl-CoA | cytosol | 2.3.1.9, 2.3.1.16 | MAHDIM_08525 or MAHDIM_10125 | -
rxn07743_c0: rxn07743 | Acetyl-CoA + (4Z,7Z,10Z,13Z,16Z)-Docosapentaenoyl-CoA ⇌ CoA + (6Z,9Z,12Z,15Z,18Z)-3-Oxotetracosapenta-6,9,12,15,18-enoyl-CoA | cytosol | 2.3.1.9, 2.3.1.16 | MAHDIM_08525 or MAHDIM_10125 | -
rxn07880_c0: 7-methyl-3-oxo-6-octenoyl-CoA:acetyl-CoA C-acyltransferase | CoA + 7-Methyl-3-oxo-6-octenoyl-CoA ⇌ Acetyl-CoA + 5-Methylhex-4-enoyl-CoA | cytosol | 2.3.1.9, 2.3.1.16 | MAHDIM_08525 or MAHDIM_10125 | -
rxn07884_c0: 3-methylcrotonyl-CoA:acetyl-CoA C-acyltransferase | CoA + 5-Methyl-3-oxo-4-hexenoyl-CoA ⇌ H+ + Acetyl-CoA + Dimethylacryloyl-CoA | cytosol | 2.3.1.9, 2.3.1.16 | MAHDIM_08525 or MAHDIM_10125 | -
rxn03288_c0: acetyl-CoA C-acyltransferase, putative / 3-ketoacyl-CoA thiolase, putative | CoA + 3alpha,7alpha-Dihydroxy-5beta-24-oxocholestanoyl-CoA → Propionyl-CoA + Chenodeoxyglycocholoyl-CoA | cytosol | 2.3.1.9, 2.3.1.16 | MAHDIM_08525 or MAHDIM_10125 | -
rxn08767_c0: 3-ketoacyl-CoA thiolase | CoA + 3-Oxostearoyl-CoA → H+ + Acetyl-CoA + Palmitoyl-CoA | cytosol | 2.3.1.9, 2.3.1.16 | MAHDIM_08525 or MAHDIM_10125 | -

Genes: MAHDIM_08525, MAHDIM_10125